One subsystem of Model Exported from COBRA Toolbox (emilpaulitz/PCM), a genome-scale metabolic model of an organism or community that the file does not name: 6 reactions and 1 gene.

1. 2-isopentenyl-diphosphate:AMP delta2-isopentenyltransferase, EC 2.5.1.27
   Adenosine 5-monophosphate + 2 H+, proton + Dimethylallyl_diphosphate => Diphosphate, Pyrophosphate + N6-Prenyladenosine 5'-phosphate  (chloroplast)
   Rhea 15285, 15286; KEGG R04038; MetaNetX MNXR108610

2. isopentenyladenosine-5'-monophosphate,NADPH---hemoprotein reductase:oxygen oxidoreductase (trans-zeatin-riboside-monophosphate-forming), EC 1.14.13.-
   O2, oxygen + H+, proton + [Reduced NADPH---hemoprotein reductase] + N6-Prenyladenosine 5'-phosphate <=> H2O, water + [Oxidized NADPH---hemoprotein reductase] + trans-Zeatin riboside monophosphate  (chloroplast)
   KEGG R08055; MetaNetX MNXR111636

3. trans-Zeatin riboside monophosphate dephosphorylation
   H2O, water + trans-Zeatin riboside monophosphate <=> Orthophosphate + 2 H+, proton + trans-Zeatin riboside  (chloroplast)
   KEGG R08070; MetaNetX MNXR139587

4. dimethylallyl-diphosphate:ADP dimethylallyltransferase, EC 2.5.1.112
   Adenosine 5-diphosphate + 3 H+, proton + Dimethylallyl_diphosphate => Diphosphate, Pyrophosphate + N6-Prenyladenosine 5'-diphosphate  (chloroplast)
   Genes: ATBay_0_1G33310
   Rhea 36327, 36328; KEGG R08052; MetaNetX MNXR111633

5. dimethylallyl-diphosphate:ATP dimethylallyltransferase, EC 2.5.1.112
   Adenosine 5-triphosphate + 4 H+, proton + Dimethylallyl_diphosphate => Diphosphate, Pyrophosphate + N6-Prenyladenosine 5'-triphosphate  (chloroplast)
   Genes: ATBay_0_1G33310
   Rhea 36331, 36332; KEGG R08051; MetaNetX MNXR111632

6. trans-zeatin riboside transporter, precursor for zeatin/cytokininin production
   trans-Zeatin riboside [chloroplast] => trans-Zeatin riboside [cytosol]

Subsystem: cytokinin biosynthesis